Model Exported from COBRA Toolbox (emilpaulitz/PCM): Redox cofactors
Organism: an organism or community that the file does not name
3 reactions and 2 genes.

reaction | equation | compartment | EC | gene rule | PMID
AOX4_h: Alternative NAD(P)H-ubiquinone oxidoreductase C1 | O2, oxygen + 2 Plastoquinol-9 + 84.8785 prot_G00980 → 2 H2O, water + 2 Plastoquinone-9 | chloroplast | 1.10.3.11 | ATKyr_1_4G29720 | -
NDC1_1_h: Alternative NAD(P)H-ubiquinone oxidoreductase C1 | Nicotinamide adenine dinucleotide - reduced + H+, proton + Plastoquinone-9 + 426.129 prot_G01219 → Plastoquinol-9 + Nicotinamide adenine dinucleotide | chloroplast | 1.6.5.9 | ATKyr_1_5G17450 | -
NDC1_2_h: Alternative NAD(P)H-ubiquinone oxidoreductase C1 | Nicotinamide adenine dinucleotide phosphate - reduced + H+, proton + Plastoquinone-9 + 426.129 prot_G01219 → Nicotinamide adenine dinucleotide phosphate + Plastoquinol-9 | chloroplast | 1.6.5.9 | ATKyr_1_5G17450 | -

Genes: ATKyr_1_4G29720, ATKyr_1_5G17450